One subsystem of I2M19 (sirno/niche_expansion_data), a genome-scale metabolic model of an organism or community that the file does not name: 3 reactions and 1 gene.
The model file names no subsystems; reactions are grouped by the subsystem or pathway that their identifiers have in BiGG, VMH, KEGG or MetaCyc, so a group may be only a fragment of its pathway.

1. Mevalonate kinase  utp, EC 2.7.1.36
   UTP + R Mevalonate -> H+ + UDP + R 5 Phosphomevalonate  (cytosol)

2. Phosphomevalonate kinase, EC 2.7.4.2
   ATP + R 5 Phosphomevalonate -> ADP + R 5 Diphosphomevalonate  (cytosol)

3. Diphosphomevalonate decarboxylase, EC 4.1.1.33
   ATP + R 5 Diphosphomevalonate -> ADP + CO2 + Isopentenyl diphosphate + Phosphate  (cytosol)
   Genes: SEED_fig_6666666_304706_peg_324

Subsystem: Sterol Biosynthesis